MetaCyc:L-Ndelta-acetylornithine biosynthesis in Arabidopsis thaliana
Subsystem of Model Exported from COBRA Toolbox (emilpaulitz/PCM), a genome-scale metabolic model of Arabidopsis thaliana. It holds 3 reactions and 4 genes.

- L-glutamic <=> H2O, water + H+, proton + (S)-1-pyrroline-5-carboxylate in the chloroplast. (spontaneous), no gene assigned.
- H2O, water + L-Arginine <=> L-Ornithine + Urea in the chloroplast. L-arginine amidinohydrolase (EC 3.5.3.1), encoded by ARGAH2 [At4g08870]. Imported from aragem model, gpr from Uniprot
- alpha-Ketoglutarate, 2-Oxoglutarate + L-Ornithine + H+, proton <=> Glutamate + L-glutamic in the chloroplast. L-ornithine:2-oxo-acid aminotransferase (EC 2.6.1.13), encoded by GRMZM2G119583_T02.CDS or GRMZM2G119583_T01.CDS or GRMZM2G005973_T01.CDS. Evidence and GPR from Uniprot or BRENDA

Genes: ARGAH2, GRMZM2G119583_T02.CDS, GRMZM2G119583_T01.CDS, GRMZM2G005973_T01.CDS